A KEGG organism pathway
Organism: Pectobacterium wasabiae (Prokaryotes > Bacteria > Enterobacteria > Pectobacterium)
Genes are placed on KEGG's reference pathway by orthology. The organism may not use every step.

Reactions
* 2-Hydroxymuconate <=> gamma-Oxalocrotonate (R03966, EC 5.3.2.6). Catalysed by 4-oxalocrotonate tautomerase: A7983_12230, A7983_19120.
* Acetaldehyde => Acetyl-CoA. Acetaldehyde + CoA + NAD+ <=> Acetyl-CoA + NADH + H+ (R00228, EC 1.2.1.10). Catalysed by acetaldehyde dehydrogenase / alcohol dehydrogenase: A7983_18775.
* 2-Hydroxy-5-methyl-cis,cis-muconate <=> 2-Oxo-5-methyl-cis-muconate (R05389, EC 5.3.2.6). Catalysed by 4-oxalocrotonate tautomerase: A7983_12230, A7983_19120.
* 3-Carboxy-cis,cis-muconate => 2-Carboxy-2,5-dihydro-5-oxofuran-2-acetate. 2-Carboxy-2,5-dihydro-5-oxofuran-2-acetate <=> 3-Carboxy-cis,cis-muconate (R03307, EC 5.5.1.2). Catalysed by 3-carboxy-cis,cis-muconate cycloisomerase: A7983_15940.
* Phenol => 4-Hydroxybenzoate. 4-Hydroxybenzoate <=> Phenol + CO2 (R01238, EC 4.1.1.61). Catalysed by flavin prenyltransferase: A7983_00995.
* epsilon-Caprolactone => 6-Hydroxyhexanoic acid. epsilon-Caprolactone + H2O <=> 6-Hydroxyhexanoic acid (R03751, EC 3.1.1.17). Catalysed by gluconolactonase: A7983_04495.
* 1-Hydroxymethylnaphthalene => 1-Naphthaldehyde. 1-Hydroxymethylnaphthalene + NAD+ <=> 1-Naphthaldehyde + NADH + H+ (R06917, EC 1.1.1.1). Catalysed by S-(hydroxymethyl)glutathione dehydrogenase / alcohol dehydrogenase: A7983_16945; acetaldehyde dehydrogenase / alcohol dehydrogenase: A7983_18775; alcohol dehydrogenase, propanol-preferring: A7983_01810.
* (2-Naphthyl)methanol => 2-Naphthaldehyde. (2-Naphthyl)methanol + NAD+ <=> 2-Naphthaldehyde + NADH + H+ (R06927, EC 1.1.1.1). Catalysed by S-(hydroxymethyl)glutathione dehydrogenase / alcohol dehydrogenase: A7983_16945; acetaldehyde dehydrogenase / alcohol dehydrogenase: A7983_18775; alcohol dehydrogenase, propanol-preferring: A7983_01810.

Name of this pathway: Degradation of aromatic compounds - Pectobacterium wasabiae
KEGG pathway pws01220
Class: Pathway map

Microorganisms are known to be capable of degrading diverse chemical substances including man-made chemicals in the environment that are mostly aromatic compounds. This diagram illustrates combination patterns of reaction modules for biodegradation of aromatic compounds, consisting of three main types of ring dihydroxylation modules, followed by meta- or ortho-cleavage modules, together with an optional preprocessing module for converting methyl group to carboxyl group on the aromatic ring.
